Path2Models BMID000000140339: Cysteine and methionine metabolism
Organism: Methanohalophilus mahii (strain ATCC 35705 / DSM 5219 / SLP)
22 reactions and 32 genes.
The model assigns no subsystems; reactions are grouped by the KEGG pathway of their KEGG reaction, so a group may be only a fragment of its pathway. Arrows are two-way because the pipeline did not curate directions.

- ATP + L-aspartate(1-) <=> 4-phosphonato-L-aspartic acid(2-) + ADP in the intracellular. ATP:L-aspartate 4-phosphotransferase (EC 2.7.2.4), encoded by MMAH_RS01090 or MetaCyc_GHP5_1668_MONOMER or MetaCyc_GHP5_222_MONOMER. KEGG R00480.
- H(+) + 4-phosphonato-L-aspartic acid(2-) + NADPH <=> L-aspartate 4-semialdehyde + NADP(+) + phosphate in the intracellular. L-Aspartate-4-semialdehyde:NADP+ oxidoreductase (phosphorylating) (EC 1.2.1.11), encoded by MMAH_RS05865 or MetaCyc_GHP5_1210_MONOMER. KEGG R02291.
- H(+) + NADH(2-) + L-aspartate 4-semialdehyde <=> L-homoserine zwitterion + NAD(+) in the intracellular. L-Homoserine:NAD+ oxidoreductase (EC 1.1.1.3), encoded by MMAH_RS02865. KEGG R01773.
- H(+) + L-aspartate 4-semialdehyde + NADPH <=> L-homoserine zwitterion + NADP(+) in the intracellular. L-homoserine:NADP+ oxidoreductase (EC 1.1.1.3), encoded by MMAH_RS02865 or MetaCyc_GHP5_585_MONOMER. KEGG R01775.
- CoA + O-acetyl-L-homoserine zwitterion <=> acetyl-CoA(4-) + L-homoserine zwitterion in the intracellular. Acetyl-CoA:L-homoserine O-acetyltransferase (EC 2.3.1.31), encoded by metX or MetaCyc_GHP5_390_MONOMER. KEGG R01776.
- S-methyl-5-thio-alpha-D-ribose 1-phosphate(2-) <=> S-methyl-5-thio-D-ribulose 1-phosphate(2-) in the intracellular. 5-Methylthio-5-deoxy-D-ribose-1-phosphate ketol-isomerase (EC 5.3.1.23), encoded by MMAH_RS01510 or MetaCyc_GHP5_172_MONOMER or MetaCyc_GHP5_309_MONOMER. KEGG R04420.
- adenine + S-methyl-5-thio-alpha-D-ribose 1-phosphate(2-) <=> 5'-S-methyl-5'-thioadenosine + phosphate in the intracellular. S-methyl-5'-thioadenosine:phosphate S-methyl-5-thio-alpha-D-ribosyl-transferase (EC 2.4.2.28), encoded by MMAH_RS03950 or mtnP or MetaCyc_GHP5_810_MONOMER or MetaCyc_GHP5_876_MONOMER. KEGG R01402.
- 2-oxoglutarate + L-cysteate(1-) <=> 3-sulfonatopyruvate(2-) + L-glutamate in the intracellular. L-cysteate:2-oxoglutarate aminotransferase (EC 2.6.1.1), encoded by MMAH_RS05605 or MMAH_RS09340 or MetaCyc_GHP5_1159_MONOMER. KEGG R02433.
- 2-oxoglutarate + 3-sulfino-L-alanine <=> 3-sulfinyl-pyruvate + L-glutamate in the intracellular. 3-sulfino-L-alanine:2-oxoglutarate aminotransferase (EC 2.6.1.-, 2.6.1.1), encoded by MMAH_RS05605 or MMAH_RS09340. KEGG R02619.
- 2-oxoglutarate + L-cysteine zwitterion <=> 3-mercaptopyruvate + L-glutamate in the intracellular. L-Cysteine:2-oxoglutarate aminotransferase (EC 2.6.1.1, 2.6.1.3), encoded by MMAH_RS05605 or MMAH_RS09340. KEGG R00895.
- pyruvate + trioxidosulfanidosulfate(1-) <=> 3-mercaptopyruvate + HSO(3)(-) in the intracellular. 3-Mercaptopyruvate:cyanide sulfurtransferase (EC 2.8.1.2), encoded by MMAH_RS08705. KEGG R03105.
- 2-oxoglutarate + L-cysteine zwitterion <=> 3-mercaptopyruvate + glutamate(1-) in the intracellular. L-cysteine:2-oxoglutarate aminotransferase (EC 2.6.1.1), encoded by MMAH_RS05605 or MMAH_RS09340. KEGG R00896.
- H(+) + thioredoxin + trioxidosulfanidosulfate(1-) + O-acetyl-L-homoserine zwitterion <=> homocysteine zwitterion + thioredoxin disulfide + acetate + HSO(3)(-) in the intracellular. O-acetyl-L-homoserine acetate-lyase (L-homocysteine forming) (EC 2.5.1.49), encoded by MMAH_RS01900. KEGG R02026.
- O-acetyl-L-homoserine zwitterion + hydrogen sulfide <=> homocysteine zwitterion + acetate in the intracellular. O-acetyl-L-homoserine:hydrogen sulfide S-(3-amino-3-carboxypropyl)transferase (EC 2.5.1.49, 4.2.99.10, 4.2.99.8), encoded by MMAH_RS01900 or MetaCyc_GHP5_389_MONOMER. KEGG R01287.
- homocysteine zwitterion + 5-methyltetrahydropteroyltri-L-glutamate(4-) <=> tetrahydropteroyltri-L-glutamate(4-) + L-methionine zwitterion in the intracellular. 5-Methyltetrahydropteroyltri-L-glutamate:L-homocysteine S-methyltransferase (EC 2.1.1.14), encoded by MMAH_RS00045 or MetaCyc_GHP5_9_MONOMER. KEGG R04405.
- H2O + ATP + L-methionine zwitterion <=> diphosphate(3-) + S-adenosyl-L-methionine + phosphate in the intracellular. ATP:L-methionine S-adenosyltransferase (EC 2.5.1.6), encoded by metK or MMAH_RS08160 or MetaCyc_GHP5_532_MONOMER or MetaCyc_GHP5_1686_MONOMER. KEGG R00177.
- H(+) + S-adenosyl-L-homocysteine + L-methionine zwitterion <=> homocysteine zwitterion + S-adenosyl-L-methionine in the intracellular. S-Adenosyl-L-methionine:L-homocysteine S-methyltransferase (EC 2.1.1.-, 2.1.1.10), encoded by MMAH_RS00045. KEGG R00650.
- S-adenosyl-L-homocysteine + H2O <=> homocysteine zwitterion + adenosine in the intracellular. S-Adenosyl-L-homocysteine hydrolase (EC 3.3.1.1), encoded by ahcY or MMAH_RS02625 or MetaCyc_GHP5_533_MONOMER or MetaCyc_GHP5_537_MONOMER. KEGG R00192.
- L-methionine zwitterion + (6S)-5,6,7,8-tetrahydrofolate <=> homocysteine zwitterion + 5-methyltetrahydrofolate(2-) in the intracellular. 5-Methyltetrahydrofolate:L-homocysteine S-methyltransferase (EC 2.1.1.13, 2.1.1.14), encoded by MMAH_RS00045. KEGG R00946.
- homocysteine zwitterion + betaine <=> N,N-dimethylglycine zwitterion + L-methionine zwitterion in the intracellular. Trimethylaminoacetate:L-homosysteine S-methyltransferase (EC 2.1.1.5), encoded by MMAH_RS00045. KEGG R02821.
- homocysteine zwitterion + (S)-4,5-dihydroxypentane-2,3-dione <=> S-(5-deoxy-D-ribos-5-yl)-L-homocysteine zwitterion in the intracellular. S-(5-deoxy-D-ribos-5-yl)-L-homocysteine homocysteine-lyase [(4S)-4,5-dihydroxypentan-2,3-dione-forming] (EC 4.4.1.21), no gene assigned. KEGG R01291.
- adenine + S-(5-deoxy-D-ribos-5-yl)-L-homocysteine zwitterion <=> S-adenosyl-L-homocysteine + H2O in the intracellular. S-Adenosyl-L-homocysteine homocysteinylribohydrolase (EC 3.2.2.9), no gene assigned. KEGG R00194.